AGORA2 Ruminococcaceae nov ERR1022442: Fructose and mannose metabolism
Organism: Ruminococcaceae nov ERR1022442
6 reactions and 7 genes.

1. D-Fructose 1-Phosphate D-Glyceraldehyde-3-Phosphate-Lyase, EC 4.1.2.13
   D-Fructose 1-phosphate ⇌ Dihydroxyacetone phosphate + D-Glyceraldehyde  (cytosol)
   Genes: ERR1022442.contigs.RAST.CDS.910

2. L-fucose isomerase, EC 5.3.1.25
   L-fucose ⇌ L-fuculose  (cytosol)
   Genes: ERR1022442.contigs.RAST.CDS.193

3. L-fuculokinase, EC 2.7.1.51
   ATP + L-fuculose → ADP + L-Fuculose 1-phosphate + H+  (cytosol)
   Genes: ERR1022442.contigs.RAST.CDS.192

4. Alpha-galactosidase (EC 3.2.1.22)
   H2O + mannotriose (beta-1,4) ⇌ D-Galactose + Melibiose  (cytosol)
   Genes: ERR1022442.contigs.RAST.CDS.2650 or ERR1022442.contigs.RAST.CDS.2374

5. Phosphomannomutase, EC 5.4.2.8
   D-Mannose 1-phosphate ⇌ D-Mannose 6-phosphate  (cytosol)
   Genes: ERR1022442.contigs.RAST.CDS.496

6. Mannose-6-Phosphate Isomerase, EC 5.3.1.8
   D-Mannose 6-phosphate ⇌ D-Fructose 6-phosphate  (cytosol)
   Genes: ERR1022442.contigs.RAST.CDS.2396

Genes: ERR1022442.contigs.RAST.CDS.910, ERR1022442.contigs.RAST.CDS.193, ERR1022442.contigs.RAST.CDS.192, ERR1022442.contigs.RAST.CDS.2396, ERR1022442.contigs.RAST.CDS.2650, ERR1022442.contigs.RAST.CDS.2374, ERR1022442.contigs.RAST.CDS.496